One subsystem of filtered-Reactions.tbl (DriesClose/Validation-PaRMMoSaHN), a genome-scale metabolic model of an organism or community that the file does not name: 32 reactions and 8 genes.

1. Butyryl-[acyl-carrier protein]:malonyl-CoA C-acyltransferase(decarboxylating, oxoacyl- and enoyl-reducing), EC 1.3.1.9
   H+ + NADH + But-2-enoyl-[acyl-carrier protein] → NAD + Butyryl-ACP  (cytosol)
   Genes: EGBHEG_18880 or EGBHEG_18885

2. butyryl-[acyl-carrier protein]:malonyl-[acyl-carrier-protein] C-acyltransferase (decarboxylating), EC 2.3.1.179, 2.3.1.41
   H+ + Butyryl-ACP + Malonyl-acyl-carrierprotein- → CO2 + 3-Oxohexanoyl-[acp] + ACP  (cytosol)
   Genes: EGBHEG_11405 or EGBHEG_18875 or EGBHEG_18885 or EGBHEG_18895 or EGBHEG_25505 or EGBHEG_25510 or EGBHEG_25580

3. Tetradecanoyl-[acyl-carrier protein]:malonyl-CoA C-acyltransferase(decarboxylating, oxoacyl- and enoyl-reducing), EC 1.3.1.9
   H+ + NADH + (2E)-Tetradecenoyl-[acp] → NAD + Myristoyl-ACP  (cytosol)
   Genes: EGBHEG_18880 or EGBHEG_18885

4. Tetradecanoyl-[acyl-carrier protein]:malonyl-[acyl-carrier-protein] C-acyltransferase (decarboxylating), EC 2.3.1.179, 2.3.1.41
   H+ + Myristoyl-ACP + Malonyl-acyl-carrierprotein- → CO2 + 3-oxohexadecanoyl-acp + ACP  (cytosol)
   Genes: EGBHEG_11405 or EGBHEG_18875 or EGBHEG_18885 or EGBHEG_18895 or EGBHEG_25505 or EGBHEG_25510 or EGBHEG_25580

5. Dodecanoyl-[acyl-carrier protein]:malonyl-CoA C-acyltransferase(decarboxylating, oxoacyl- and enoyl-reducing), EC 1.3.1.9
   H+ + NADH + (2E)-Dodecenoyl-[acp] → NAD + Dodecanoyl-ACP  (cytosol)
   Genes: EGBHEG_18880 or EGBHEG_18885

6. dodecanoyl-[acyl-carrier-protein]:malonyl-[acyl-carrier-protein] C-acyltransferase (decarboxylating), EC 2.3.1.179, 2.3.1.41
   H+ + Dodecanoyl-ACP + Malonyl-acyl-carrierprotein- → CO2 + 3-oxotetradecanoyl-acp + ACP  (cytosol)
   Genes: EGBHEG_11405 or EGBHEG_18875 or EGBHEG_18885 or EGBHEG_18895 or EGBHEG_25505 or EGBHEG_25510 or EGBHEG_25580

7. Octanoyl-[acyl-carrier protein]:malonyl-CoA C-acyltransferase(decarboxylating, oxoacyl- and enoyl-reducing), EC 1.3.1.9
   H+ + NADH + (2E)-Octenoyl-[acp] → NAD + Octanoyl-ACP  (cytosol)
   Genes: EGBHEG_18880 or EGBHEG_18885

8. Octanoyl-[acyl-carrier protein]:malonyl-[acyl-carrier-protein] C-acyltransferase (decarboxylating), EC 2.3.1.179, 2.3.1.41
   H+ + Octanoyl-ACP + Malonyl-acyl-carrierprotein- → CO2 + 3-oxodecanoyl-acp + ACP  (cytosol)
   Genes: EGBHEG_11405 or EGBHEG_18875 or EGBHEG_18885 or EGBHEG_18895 or EGBHEG_25505 or EGBHEG_25510 or EGBHEG_25580

9. Hexanoyl-[acyl-carrier protein]:malonyl-CoA C-acyltransferase(decarboxylating, oxoacyl- and enoyl-reducing), EC 1.3.1.9
   H+ + NADH + (2E)-Hexenoyl-[acp] → NAD + Hexanoyl-ACP  (cytosol)
   Genes: EGBHEG_18880 or EGBHEG_18885

10. hexanoyl-[acyl-carrier protein]:malonyl-[acyl-carrier-protein] C-acyltransferase (decarboxylating), EC 2.3.1.179, 2.3.1.41
   H+ + Hexanoyl-ACP + Malonyl-acyl-carrierprotein- → CO2 + 3-oxooctanoyl-acp + ACP  (cytosol)
   Genes: EGBHEG_11405 or EGBHEG_18875 or EGBHEG_18885 or EGBHEG_18895 or EGBHEG_25505 or EGBHEG_25510 or EGBHEG_25580

11. Decanoyl-[acyl-carrier protein]:malonyl-CoA C-acyltransferase(decarboxylating, oxoacyl- and enoyl-reducing), EC 1.3.1.9
   H+ + NADH + (2E)-Decenoyl-[acp] → NAD + Decanoyl-ACP  (cytosol)
   Genes: EGBHEG_18880 or EGBHEG_18885

12. Decanoyl-[acyl-carrier protein]:malonyl-[acyl-carrier-protein] C-acyltransferase (decarboxylating), EC 2.3.1.179, 2.3.1.41
   H+ + Decanoyl-ACP + Malonyl-acyl-carrierprotein- → CO2 + 3-oxododecanoyl-acp + ACP  (cytosol)
   Genes: EGBHEG_11405 or EGBHEG_18875 or EGBHEG_18885 or EGBHEG_18895 or EGBHEG_25505 or EGBHEG_25510 or EGBHEG_25580

13. Hexadecanoyl-[acyl-carrier protein]:malonyl-CoA C-acyltransferase(decarboxylating, oxoacyl- and enoyl-reducing), EC 1.3.1.9
   H+ + NADH + (2E)-Hexadecenoyl-[acp] → NAD + hexadecanoyl-acp  (cytosol)
   Genes: EGBHEG_18880 or EGBHEG_18885

14. acyl-[acyl-carrier-protein]:NAD+ oxidoreductase, EC 1.3.1.9
   H+ + NADH + trans-2,3-Dehydroacyl-[acyl-carrier protein] → NAD + Acyl-[acyl-carrier protein]  (cytosol)
   Genes: EGBHEG_18880

15. rxn07579, EC 1.3.1.9
   H+ + NADH + (2E)-Octadecenoyl-[acp] → NAD + Stearoyl-[acyl-carrier protein]  (cytosol)
   Genes: EGBHEG_18880

16. 3-oxoacyl-[acyl-carrier-protein] synthase (n-C12:1), EC 2.3.1.179, 2.3.1.41
   H+ + Malonyl-acyl-carrierprotein- + cis-dec-3-enoyl-[acyl-carrier protein] → CO2 + ACP + 3-oxo-cis-dodec-5-enoyl-[acyl-carrier protein]  (cytosol)
   Genes: EGBHEG_11405 or EGBHEG_18895 or EGBHEG_25505 or EGBHEG_25510

17. enoyl-[acyl-carrier-protein] reductase (NADH) (n-C12:1), EC 1.3.1.9
   H+ + NADH + trans-3-cis-5-dodecenoyl-[acyl-carrier protein] ⇌ NAD + cis-dodec-5-enoyl-[acyl-carrier protein]  (cytosol)
   Genes: EGBHEG_18880

18. 3-oxoacyl-[acyl-carrier-protein] synthase (n-C14:1), EC 2.3.1.179, 2.3.1.41
   H+ + Malonyl-acyl-carrierprotein- + cis-dodec-5-enoyl-[acyl-carrier protein] → CO2 + ACP + 3-oxo-cis-myristol-7-eoyl-[acyl-carrier protein]  (cytosol)
   Genes: EGBHEG_11405 or EGBHEG_18895 or EGBHEG_25505 or EGBHEG_25510

19. enoyl-[acyl-carrier-protein] reductase (NADH) (n-C14:1), EC 1.3.1.9
   H+ + NADH + trans-3-cis-7-myristoleoyl-[acyl-carrier protein] ⇌ NAD + Tetradecenoyl-ACP  (cytosol)
   Genes: EGBHEG_18880

20. 3-oxoacyl-[acyl-carrier-protein] synthase (n-C16:1), EC 2.3.1.179, 2.3.1.41
   H+ + Malonyl-acyl-carrierprotein- + Tetradecenoyl-ACP → CO2 + ACP + 3-oxo-cis-palm-9-eoyl-[acyl-carrier protein]  (cytosol)
   Genes: EGBHEG_11405 or EGBHEG_18895 or EGBHEG_25505 or EGBHEG_25510

21. trans hexadecenoyl-[acp] reductase, EC 1.3.1.9
   H+ + NADH + (2E)-Hexadecenoyl-[acp] → NAD + Palmitoyl-ACP  (cytosol)
   Genes: EGBHEG_18880

22. 3-oxoacyl-[acyl-carrier-protein] synthase (n-C18:0), EC 2.3.1.179, 2.3.1.41
   H+ + Malonyl-acyl-carrierprotein- + Palmitoyl-ACP → CO2 + ACP + 3-Oxooctadecanoyl-[acyl-carrier protein]  (cytosol)
   Genes: EGBHEG_11405 or EGBHEG_18895 or EGBHEG_25505 or EGBHEG_25510

23. enoyl-[acyl-carrier-protein] reductase (NADH) (n-C16:1), EC 1.3.1.9
   H+ + NADH + trans-3-cis-9-palmitoleoyl-[acyl-carrier protein] ⇌ NAD + Hexadecenoyl-ACP  (cytosol)
   Genes: EGBHEG_18880

24. 3-oxoacyl-[acyl-carrier-protein] synthase (n-C18:1), EC 2.3.1.179, 2.3.1.41
   H+ + Malonyl-acyl-carrierprotein- + Hexadecenoyl-ACP → CO2 + ACP + 3-oxo-cis-vacc-11-enoyl-[acyl-carrier protein]  (cytosol)
   Genes: EGBHEG_11405 or EGBHEG_18895 or EGBHEG_25505 or EGBHEG_25510

25. enoyl-[acyl-carrier-protein] reductase (NADH) (n-C18:1), EC 1.3.1.9
   H+ + NADH + trans-3-cis-11-vacceoyl-[acyl-carrier protein] ⇌ NAD + Octadecenoyl-ACP  (cytosol)
   Genes: EGBHEG_18880

26. b-ketoacyl synthetase (Iso-C14:0), EC 2.3.1.179, 2.3.1.41
   12 H+ + 8 NADPH + 4 Malonyl-acyl-carrierprotein- + Iso-C6:0 ACP → 4 H2O + 4 CO2 + 8 NADP + 4 ACP + Iso-C14:0 ACP  (cytosol)
   Genes: EGBHEG_11405 or EGBHEG_18895 or EGBHEG_25505 or EGBHEG_25510

27. b-ketoacyl synthetase (Iso-C15:0), EC 2.3.1.179, 2.3.1.41
   12 H+ + 8 NADPH + 4 Malonyl-acyl-carrierprotein- + Iso-C7:0 ACP → 4 H2O + 4 CO2 + 8 NADP + 4 ACP + iso-C15:0 ACP  (cytosol)
   Genes: EGBHEG_11405 or EGBHEG_18895 or EGBHEG_25505 or EGBHEG_25510

28. b-ketoacyl synthetase (C15:0), EC 2.3.1.179, 2.3.1.41
   15 H+ + 10 NADPH + 5 Malonyl-acyl-carrierprotein- + Fatty Acid (n-C5:0 ACP) → 5 H2O + 5 CO2 + 10 NADP + 5 ACP + pentadecanoyl-ACP (n-C15:0ACP)  (cytosol)
   Genes: EGBHEG_11405 or EGBHEG_18895 or EGBHEG_25505 or EGBHEG_25510

29. b-ketoacyl synthetase (Iso-C16:0), EC 2.3.1.179, 2.3.1.41
   15 H+ + 10 NADPH + 5 Malonyl-acyl-carrierprotein- + Iso-C6:0 ACP → 5 H2O + 5 CO2 + 10 NADP + 5 ACP + Iso-C16:0 ACP  (cytosol)
   Genes: EGBHEG_11405 or EGBHEG_18895 or EGBHEG_25505 or EGBHEG_25510

30. b-ketoacyl synthetase (C17:0), EC 2.3.1.179, 2.3.1.41
   18 H+ + 12 NADPH + 6 Malonyl-acyl-carrierprotein- + Fatty Acid (n-C5:0 ACP) → 6 H2O + 6 CO2 + 12 NADP + 6 ACP + heptadecanoyl-ACP (n-C17:0ACP)  (cytosol)
   Genes: EGBHEG_11405 or EGBHEG_18895 or EGBHEG_25505 or EGBHEG_25510

31. MALONYL-ACPDECARBOX-RXN, EC 2.3.1.179, 2.3.1.41
   H+ + Malonyl-acyl-carrierprotein- → CO2 + Acetyl-ACP  (cytosol)
   Genes: EGBHEG_11405 or EGBHEG_18895 or EGBHEG_25505 or EGBHEG_25510

32. Acyl-[acyl-carrier-protein]:malonyl-[acyl-carrier-protein] C-acyltransferase (decarboxylating), EC 2.3.1.179, 2.3.1.41
   H+ + Malonyl-acyl-carrierprotein- + Acetyl-ACP → CO2 + Acetoacetyl-ACP + ACP  (cytosol)
   Genes: EGBHEG_11405 or EGBHEG_18875 or EGBHEG_18885 or EGBHEG_18895 or EGBHEG_25505 or EGBHEG_25510 or EGBHEG_25580

Subsystem: (5Z)-dodecenoate biosynthesis I